Butanoate metabolism in an organism or community that the file does not name
Subsystem of Bacteroides_59 (cgj-tang/MAMBO_MCMC_run), a genome-scale metabolic model of an organism or community that the file does not name. It holds 3 reactions and 7 genes.
The model file names no subsystems; reactions are grouped by the subsystem or pathway that their identifiers have in BiGG, VMH, KEGG or MetaCyc, so a group may be only a fragment of its pathway.

reaction | equation | compartment | EC | gene rule | PMID
rxn00988_c0: Acetoacetate:CoA ligase (AMP-forming) | ATP + CoA + H+ + Acetoacetate => PPi + AMP + Acetoacetyl-CoA | cytosol_0 | 6.2.1.16 | ((kb|g.1678.peg.29) or (kb|g.1678.peg.1192) or (kb|g.1678.peg.3013) or (kb|g.1678.peg.2890) or (kb|g.1678.peg.1773)) and unknown gene | -
rxn02527_c0: rxn02527 | NADH + H+ + Butanal <=> NAD + n-Butanol | cytosol_0 | 1.1.1.- | (kb|g.1678.peg.2454) and unknown gene | -
rxn01236_c0: ATP:butyrate 1-phosphotransferase | ATP + H+ + Butyrate <=> ADP + Butanoylphosphate | cytosol_0 | 2.7.2.7 | kb|g.1678.peg.930 | -

Genes: kb|g.1678.peg.29, kb|g.1678.peg.1192, kb|g.1678.peg.3013, kb|g.1678.peg.2890, kb|g.1678.peg.1773, kb|g.1678.peg.2454, kb|g.1678.peg.930